A KEGG organism pathway
Organism: Methylocella tundrae (Prokaryotes > Bacteria > Alphaproteobacteria > Methylocella)
Projected from a reference pathway through KEGG orthologs, so not all of it need apply to this organism.

Reaction sequence 1 (genes listed for only part of it)
Step 1: Catechol => 2-Hydroxymuconate semialdehyde. Catechol + Oxygen <=> 2-Hydroxymuconate semialdehyde (R00816, EC 1.13.11.2). Catalysed by catechol 2,3-dioxygenase: MTUNDRAET4_3888, xylE (MTUNDRAET4_3897).
Step 2: 2-Hydroxymuconate semialdehyde => 2-Hydroxymuconate. 2-Hydroxymuconate semialdehyde + NAD+ + H2O <=> 2-Hydroxymuconate + NADH + H+ (R02762, EC 1.2.1.85). Catalysed by aminomuconate-semialdehyde/2-hydroxymuconate-6-semialdehyde dehydrogenase: dmpC (MTUNDRAET4_3895).
Step 3: 2-Hydroxymuconate <=> gamma-Oxalocrotonate (R03966, EC 5.3.2.6). Catalysed by 4-oxalocrotonate tautomerase: MTUNDRAET4_3487, MTUNDRAET4_3890.
Step 4: gamma-Oxalocrotonate => 2-Hydroxy-2,4-pentadienoate. gamma-Oxalocrotonate <=> 2-Hydroxy-2,4-pentadienoate + CO2 (R02602, EC 4.1.1.77). Catalysed by 2-oxo-3-hexenedioate decarboxylase: amnE (MTUNDRAET4_3891).
Alternative to steps 2-4: 2-Hydroxymuconate semialdehyde => 2-Hydroxy-2,4-pentadienoate. 2-Hydroxy-2,4-pentadienoate + Formate <=> 2-Hydroxymuconate semialdehyde + H2O (R02604, EC 3.7.1.9). Catalysed by 2-hydroxymuconate-semialdehyde hydrolase: dmpD (MTUNDRAET4_3903).
Step 5: 2-Hydroxy-2,4-pentadienoate => 4-Hydroxy-2-oxopentanoate. 2-Hydroxy-2,4-pentadienoate + H2O <=> 4-Hydroxy-2-oxopentanoate (R02601, EC 4.2.1.80). Catalysed by 2-keto-4-pentenoate hydratase: mhpD (MTUNDRAET4_3894).
Step 6: 4-Hydroxy-2-oxopentanoate => Pyruvate + Acetaldehyde. Acetaldehyde + Pyruvate <=> 4-Hydroxy-2-oxopentanoate (R00750, EC 4.1.3.39). Catalysed by 4-hydroxy 2-oxovalerate aldolase: mhpE (MTUNDRAET4_3892).
Step 7: Acetaldehyde => Acetyl-CoA. Acetaldehyde + CoA + NAD+ <=> Acetyl-CoA + NADH + H+ (R00228, EC 1.2.1.10). Catalysed by acetaldehyde dehydrogenase: mhpF (MTUNDRAET4_3893).
Step 8: New starting compound: 4-Methylcatechol => 2-Hydroxy-5-methyl-cis,cis-muconic semialdehyde. 4-Methylcatechol + Oxygen <=> 2-Hydroxy-5-methyl-cis,cis-muconic semialdehyde (R05295, EC 1.13.11.2). Catalysed by catechol 2,3-dioxygenase: MTUNDRAET4_3888, xylE.
Step 9: 2-Hydroxy-5-methyl-cis,cis-muconic semialdehyde => 2-Hydroxy-5-methyl-cis,cis-muconate. 2-Hydroxy-5-methyl-cis,cis-muconic semialdehyde + NAD+ + H2O <=> 2-Hydroxy-5-methyl-cis,cis-muconate + NADH + H+ (R05353, EC 1.2.1.85). Catalysed by aminomuconate-semialdehyde/2-hydroxymuconate-6-semialdehyde dehydrogenase: dmpC.
Step 10: 2-Hydroxy-5-methyl-cis,cis-muconate <=> 2-Oxo-5-methyl-cis-muconate (R05389, EC 5.3.2.6). Catalysed by 4-oxalocrotonate tautomerase: MTUNDRAET4_3487, MTUNDRAET4_3890.
Step 11: 2-Oxo-5-methyl-cis-muconate => 2-Hydroxy-cis-hex-2,4-dienoate. 2-Oxo-5-methyl-cis-muconate <=> 2-Hydroxy-cis-hex-2,4-dienoate + CO2 (R05374, EC 4.1.1.77). Catalysed by 2-oxo-3-hexenedioate decarboxylase: amnE.
Alternative to steps 9-11: 2-Hydroxy-5-methyl-cis,cis-muconic semialdehyde => 2-Hydroxy-cis-hex-2,4-dienoate. 2-Hydroxy-5-methyl-cis,cis-muconic semialdehyde + H2O <=> Formate + 2-Hydroxy-cis-hex-2,4-dienoate (R05865, EC 3.7.1.9). Catalysed by 2-hydroxymuconate-semialdehyde hydrolase: dmpD.
Step 12: 2-Hydroxy-cis-hex-2,4-dienoate => 4-Hydroxy-2-oxohexanoic acid. Reaction R05864. No gene is listed for this step.
Step 13: 4-Hydroxy-2-oxohexanoic acid => Pyruvate + Propanal. Reaction R05298. No gene is listed for this step.
Step 14: Propanal => Propanoyl-CoA. Reaction R09097. No gene is listed for this step.

Further reactions
trans-Cinnamate => cis-3-(3-Carboxyethenyl)-3,5-cyclohexadiene-1,2-diol. trans-Cinnamate + Oxygen + NADH + H+ <=> cis-3-(3-Carboxyethenyl)-3,5-cyclohexadiene-1,2-diol + NAD+ (R06783, EC 1.14.12.19). Catalysed by 3-phenylpropionate/trans-cinnamate dioxygenase ferredoxin reductase component: camA (MTUNDRAET4_0896).
2-Oxo-2,3-dihydrofuran-5-acetate => 3-Oxoadipate. 2-Oxo-2,3-dihydrofuran-5-acetate + H2O <=> 3-Oxoadipate (R02991, EC 3.1.1.24). Catalysed by 3-oxoadipate enol-lactonase: MTUNDRAET4_0258.1, MTUNDRAET4_1999.
Benzene => Phenol. Benzene + Oxygen + NADH + H+ <=> Phenol + NAD+ + H2O (R10042, EC 1.14.13.244). Catalysed by phenol/toluene 2-monooxygenase (NADH) P3/A3: MTUNDRAET4_3883; phenol/toluene 2-monooxygenase (NADH) P1/A1: dmpL (MTUNDRAET4_3881); phenol/toluene 2-monooxygenase (NADH) P2/A2: dmpM (MTUNDRAET4_3882); phenol/toluene 2-monooxygenase (NADH) P4/A4: MTUNDRAET4_3885; phenol/toluene 2-monooxygenase (NADH) P5/A5: dmpP (MTUNDRAET4_3886).
Phenol => Catechol. Phenol + Oxygen + NADH + H+ <=> Catechol + NAD+ + H2O (R10043, EC 1.14.13.244). Catalysed by phenol/toluene 2-monooxygenase (NADH) P3/A3: MTUNDRAET4_3883; phenol/toluene 2-monooxygenase (NADH) P1/A1: dmpL; phenol/toluene 2-monooxygenase (NADH) P2/A2: dmpM; phenol/toluene 2-monooxygenase (NADH) P4/A4: MTUNDRAET4_3885; phenol/toluene 2-monooxygenase (NADH) P5/A5: dmpP.
3,4-Dihydroxybenzoate => 3-Carboxy-cis,cis-muconate. 3,4-Dihydroxybenzoate + Oxygen <=> 3-Carboxy-cis,cis-muconate (R01631, EC 1.13.11.3). Catalysed by protocatechuate 3,4-dioxygenase, alpha subunit: pcaG (MTUNDRAET4_0255.1); protocatechuate 3,4-dioxygenase, beta subunit: pcaH (MTUNDRAET4_0256.1).
3-Carboxy-cis,cis-muconate => 2-Carboxy-2,5-dihydro-5-oxofuran-2-acetate. 2-Carboxy-2,5-dihydro-5-oxofuran-2-acetate <=> 3-Carboxy-cis,cis-muconate (R03307, EC 5.5.1.2). Catalysed by 3-carboxy-cis,cis-muconate cycloisomerase: MTUNDRAET4_0251.1.
2-Carboxy-2,5-dihydro-5-oxofuran-2-acetate => 2-Oxo-2,3-dihydrofuran-5-acetate. 2-Carboxy-2,5-dihydro-5-oxofuran-2-acetate <=> 2-Oxo-2,3-dihydrofuran-5-acetate + CO2 (R03470, EC 4.1.1.44). Catalysed by 4-carboxymuconolactone decarboxylase: pcaC (MTUNDRAET4_0257.1), MTUNDRAET4_3251, MTUNDRAET4_3524.
2,3-Dihydroxytoluene => 2-Hydroxy-6-keto-2,4-heptadienoate. 2,3-Dihydroxytoluene + Oxygen <=> 2-Hydroxy-6-keto-2,4-heptadienoate (R04089, EC 1.13.11.2). Catalysed by catechol 2,3-dioxygenase: MTUNDRAET4_3888, xylE.
Toluene => o-Cresol. Toluene + Oxygen + NADH + H+ <=> o-Cresol + NAD+ + H2O (R03560, EC 1.14.13.243). Catalysed by phenol/toluene 2-monooxygenase (NADH) P3/A3: MTUNDRAET4_3883; phenol/toluene 2-monooxygenase (NADH) P1/A1: dmpL; phenol/toluene 2-monooxygenase (NADH) P2/A2: dmpM; phenol/toluene 2-monooxygenase (NADH) P4/A4: MTUNDRAET4_3885; phenol/toluene 2-monooxygenase (NADH) P5/A5: dmpP.
o-Cresol => 2,3-Dihydroxytoluene. o-Cresol + Oxygen + NADH + H+ <=> 2,3-Dihydroxytoluene + NAD+ + H2O (R03608, EC 1.14.13.243). Catalysed by phenol/toluene 2-monooxygenase (NADH) P3/A3: MTUNDRAET4_3883; phenol/toluene 2-monooxygenase (NADH) P1/A1: dmpL; phenol/toluene 2-monooxygenase (NADH) P2/A2: dmpM; phenol/toluene 2-monooxygenase (NADH) P4/A4: MTUNDRAET4_3885; phenol/toluene 2-monooxygenase (NADH) P5/A5: dmpP.
Methane => Methanol. Methane + Oxygen + NADH + H+ <=> Methanol + NAD+ + H2O (R01142, EC 1.14.13.25). Catalysed by methane monooxygenase component A alpha chain: mmoX (MTUNDRAET4_1703); methane monooxygenase component A beta chain: mmoY (MTUNDRAET4_1702); methane monooxygenase component A gamma chain: mmoZ (MTUNDRAET4_1700); methane monooxygenase regulatory protein B: mmoB (MTUNDRAET4_1701); methane monooxygenase component C: mmoC (MTUNDRAET4_1698); methane monooxygenase component D: mmoD (MTUNDRAET4_1699).
epsilon-Caprolactone => 6-Hydroxyhexanoic acid. epsilon-Caprolactone + H2O <=> 6-Hydroxyhexanoic acid (R03751, EC 3.1.1.83). Catalysed by epsilon-lactone hydrolase: bah (MTUNDRAET4_1429).
3-Vinylcatechol => 2-Hydroxy-6-oxoocta-2,4,7-trienoate. 3-Vinylcatechol + Oxygen <=> 2-Hydroxy-6-oxoocta-2,4,7-trienoate (R05404, EC 1.13.11.2). Catalysed by catechol 2,3-dioxygenase: MTUNDRAET4_3888, xylE.
2-Hydroxy-6-oxoocta-2,4,7-trienoate => Acrylic acid + 2-Hydroxy-2,4-pentadienoate. 2-Hydroxy-6-oxoocta-2,4,7-trienoate + H2O <=> 2-Hydroxy-2,4-pentadienoate + Acrylic acid (R05362, EC 3.7.1.9). Catalysed by 2-hydroxymuconate-semialdehyde hydrolase: dmpD.
(4R,7R)-4-Isopropenyl-7-methyl-2-oxo-oxepanone => (3R)-6-Hydroxy-3-isopropenyl-heptanoate. (4R,7R)-4-Isopropenyl-7-methyl-2-oxo-oxepanone + H2O <=> (3R)-6-Hydroxy-3-isopropenyl-heptanoate (R06390, EC 3.1.1.83). Catalysed by epsilon-lactone hydrolase: bah.
Phenylpropanoate => cis-3-(Carboxy-ethyl)-3,5-cyclo-hexadiene-1,2-diol. Phenylpropanoate + Oxygen + NADH + H+ <=> cis-3-(Carboxy-ethyl)-3,5-cyclo-hexadiene-1,2-diol + NAD+ (R06782, EC 1.14.12.19). Catalysed by 3-phenylpropionate/trans-cinnamate dioxygenase ferredoxin reductase component: camA.
1-Hydroxymethylnaphthalene => 1-Naphthaldehyde. 1-Hydroxymethylnaphthalene + NAD+ <=> 1-Naphthaldehyde + NADH + H+ (R06917, EC 1.1.1.1). Catalysed by alcohol dehydrogenase, propanol-preferring: adhA (MTUNDRAET4_2776).
(2-Naphthyl)methanol => 2-Naphthaldehyde. (2-Naphthyl)methanol + NAD+ <=> 2-Naphthaldehyde + NADH + H+ (R06927, EC 1.1.1.1). Catalysed by alcohol dehydrogenase, propanol-preferring: adhA.

The pathway described above: Degradation of aromatic compounds - Methylocella tundrae
KEGG pathway mtun01220
Class: Pathway map

Microorganisms are known to be capable of degrading diverse chemical substances including man-made chemicals in the environment that are mostly aromatic compounds. This diagram illustrates combination patterns of reaction modules for biodegradation of aromatic compounds, consisting of three main types of ring dihydroxylation modules, followed by meta- or ortho-cleavage modules, together with an optional preprocessing module for converting methyl group to carboxyl group on the aromatic ring.

Modules complete in this genome
Catechol meta-cleavage, catechol => acetyl-CoA / 4-methylcatechol => propanoyl-CoA (M00569)
Methane oxidation, methanotroph, methane => formaldehyde (M00174)
